GCA_001077535.2 (dienerlab/2026_strain_course): erythro-tetrahydrobiopterin biosynthesis I
Organism: an organism or community that the file does not name
5 reactions and 1 gene.

reaction | equation | compartment | EC | gene rule | PMID
rxn00299_c0: GTP 7,8-8,9-dihydrolase | H2O + GTP → 2 H+ + Formate + 7,8-Dihydroneopterin 3'-triphosphate | cytosol | 3.5.4.16 | CP011968_1_1388 | -
rxn03419_c0: formamidopyrimidine nucleoside triphosphate amidohydrolase | H2O + Formamidopyrimidine nucleoside triphosphate ⇌ H+ + Formate + 2,5-Diaminopyrimidine nucleoside triphosphate | cytosol | 3.5.4.16 | CP011968_1_1388 | -
rxn03421_c0: 2,5-Diaminopyrimidine nucleoside triphosphate mutase | 2,5-Diaminopyrimidine nucleoside triphosphate ⇌ 2,5-Diamino-6-(5'-triphosphoryl-3',4'-trihydroxy-2'-oxopentyl)- amino-4-oxopyrimidine | cytosol | 3.5.4.16 | CP011968_1_1388 | -
rxn03174_c0: 2-Amino-4-hydroxy-6-(erythro-1,2,3-trihydroxypropyl) dihydropteridine triphosphate hydrolase | 2,5-Diamino-6-(5'-triphosphoryl-3',4'-trihydroxy-2'-oxopentyl)- amino-4-oxopyrimidine → H2O + 7,8-Dihydroneopterin 3'-triphosphate | cytosol | 3.5.4.16 | CP011968_1_1388 | -
rxn00302_c0: GTP 8,9-hydrolase | H2O + GTP → H+ + Formamidopyrimidine nucleoside triphosphate | cytosol | 3.5.4.16 | CP011968_1_1388 | -